SRR9220588.asm1 (Gibbons-Lab/2021_microbiome_course_data): Pyrimidine metabolism
Organism: an organism or community that the file does not name
8 reactions and 7 genes.
The model file names no subsystems; reactions are grouped by the subsystem or pathway that their identifiers have in BiGG, VMH, KEGG or MetaCyc, so a group may be only a fragment of its pathway.

reaction | equation | compartment | EC | gene rule | PMID
DCTPD2: DCTP deaminase | CTP + H2O + H+ -> Ammonium + UTP | cytosol | 3.5.4.13 | k141_155_25 | -
NTP7: Nucleoside-triphosphatase (UTP) | H2O + UTP -> H+ + Phosphate + UDP | cytosol | 3.1.3.2, 3.6.1.15, 3.6.1.39, 3.6.1.5 | k141_133_1 | -
RNTR4_2 | Reduced FMN + UTP -> DUTP + FMN C17H19N4O9P + H2O | cytosol | - | k141_207_13 | -
PYNP1: Pyrimidine-nucleoside phosphorylase (cytosine) | Cytosine + Alpha-D-Ribose 1-phosphate <-> Cytidine + Phosphate | cytosol | 2.4.2.2 | k141_119_30 | -
ITCY: ITP:cytidine 5'-phosphotransferase | Cytidine + ITP -> CMP + H+ + IDP | cytosol | 2.7.1.48 | k141_155_24 | -
PYK5: Pyruvate kinase(5) | H+ + IDP + Phosphoenolpyruvate -> ITP + Pyruvate | cytosol | 2.7.1.40 | k141_208_20 or k141_272_41 | -
URIK3: Uridine kinase (ITP:Uridine) | ITP + Uridine -> H+ + IDP + UMP | cytosol | 2.7.1.48 | k141_155_24 | -
RNTR3_2 | CTP + Reduced FMN -> DCTP + FMN C17H19N4O9P + H2O | cytosol | - | k141_207_13 | -

Genes: k141_155_25, k141_155_24, k141_133_1, k141_208_20, k141_272_41, k141_119_30, k141_207_13